AlgaGEM (anvasquezre/cobrapy_pipeline): Arginine and proline metabolism
Organism: an organism or community that the file does not name
27 reactions and 30 genes.

reaction | equation | compartment | EC | gene rule | PMID
R00178_c: adenosylmethionine decarboxylase family protein | S-Adenosyl-L-methionine -> S-Adenosylmethioninamine + CO2_c | cytosol | 4.1.1.50 | CHLREDRAFT_183928 | -
R04008_c: 2,3-biphosphoglycerate-independent phosphoglycerate mutase family protein / phosphoglyceromutase family protein | 4-Guanidinobutanal + CO2_c <-> 2-Oxoarginine | cytosol | 4.1.1.- | At4g09520 | -
R01920_c: spermidine synthase 1 (SPDSYN1) / putrescine aminopropyltransferase 1 | S-Adenosylmethioninamine + Putrescine -> 5'-Methylthioadenosine + Spermidine | cytosol | 2.5.1.16 | CHLREDRAFT_206050 or CHLREDRAFT_206069 | -
R00243_m: glutamate dehydrogenase, putative | L-Glutamate_m + NAD+ + H2O_m -> 2-Oxoglutarate_m + NH3_m + NADH + H+_m | mitochondrion | 1.4.1.4 | CHLREDRAFT_82916 | -
R01398_c: ornithine carbamoyltransferase, chloroplast / ornithine transcarbamylase / OTCase (OTC) | Carbamoyl phosphate + L-Ornithine_c <-> Orthophosphate_c + L-Citrulline_c | cytosol | 2.1.3.3 | CHLREDRAFT_188762 | -
R01954_c: arginosuccinate synthase family | ATP_c + L-Citrulline_c + L-Aspartate_c <-> AMP_c + Pyrophosphate_c + N-(L-Arginino)succinate | cytosol | 6.3.4.5 | CHLREDRAFT_58140 | -
R03646_c: arginyl-tRNA synthetase, putative / arginine--tRNA ligase, putative | ATP_c + L-Arginine_c + tRNA(Arg) <-> AMP_c + Pyrophosphate_c + L-Arginyl-tRNA(Arg) | cytosol | 6.1.1.19 | CHLREDRAFT_119290 | -
R01086_c: argininosuccinate lyase (AtArgH) | N-(L-Arginino)succinate <-> Fumarate + L-Arginine_c | cytosol | 4.3.2.1 | CHLREDRAFT_101662 | -
R00566_c: arginine decarboxylase 1 (SPE1) (ARGDC) | L-Arginine_c -> Agmatine + CO2_c | cytosol | 4.1.1.19 | At2g16500 or At4g34710 | -
R01398_m: ornithine carbamoyltransferase, chloroplast / ornithine transcarbamylase / OTCase (OTC) | Carbamoyl phosphate + L-Ornithine_m <-> Orthophosphate_m + L-Citrulline_m | mitochondrion | 2.1.3.3 | CHLREDRAFT_188762 | -
R01398_p: ornithine carbamoyltransferase, chloroplast / ornithine transcarbamylase / OTCase (OTC) | Carbamoyl phosphate + L-Ornithine_p <-> Orthophosphate_p + L-Citrulline_p | plastid | 2.1.3.3 | CHLREDRAFT_188762 | -
RN01_c: non enzymatic reaction | L-Glutamate 5-semialdehyde <-> (S)-1-Pyrroline-5-carboxylate | cytosol | - | nf | -
R01248_c: pyrroline-5-carboxylate reductase | L-Proline_c + NAD+ <-> (S)-1-Pyrroline-5-carboxylate + NADH + H+_c | cytosol | 1.5.1.2 | CHLREDRAFT_192364 | -
R00245_c: L-Glutamate 5-semialdehyde:NAD+ oxidoreductase | L-Glutamate 5-semialdehyde + NAD+ + H2O_c <-> L-Glutamate_c + NADH + H+_c | cytosol | 1.5.1.12 | nf | -
R03291_c: pyrroline-5-carboxylate reductase | L-1-Pyrroline-3-hydroxy-5-carboxylate + NADH + H+_c -> trans-4-Hydroxy-L-proline + NAD+ | cytosol | 1.5.1.2 | CHLREDRAFT_192364 | -
R03295_c: CHLREDRAFT_146649 proline oxidase  [SP:A8HM76_CHLRE] | trans-4-Hydroxy-L-proline + Acceptor -> L-1-Pyrroline-3-hydroxy-5-carboxylate + Reduced acceptor | cytosol | - | CHLREDRAFT_146649 | -
R05051_c: CHLREDRAFT_146649 proline oxidase  [SP:A8HM76_CHLRE] | L-erythro-4-Hydroxyglutamate + NADH + H+_c <-> L-4-Hydroxyglutamate semialdehyde + NAD+ + H2O_c | cytosol | - | CHLREDRAFT_146649 | -
R00135_c: proline iminopeptidase | Peptide + H2O_c -> L-Proline_c + Peptide | cytosol | 3.4.11.5 | CHLREDRAFT_118018 | -
R01252_c: oxidoreductase, 2OG-Fe(II) oxygenase family protein | L-Proline_c + 2-Oxoglutarate_c + Oxygen_c -> trans-4-Hydroxy-L-proline + Succinate_c + CO2_c | cytosol | 1.14.11.2 | CHLREDRAFT_111555 or CHLREDRAFT_138508 or CHLREDRAFT_190697 | -
R01253_c: CHLREDRAFT_146649 proline oxidase  [SP:A8HM76_CHLRE] | L-Proline_c + Acceptor -> (S)-1-Pyrroline-5-carboxylate + Reduced acceptor | cytosol | - | CHLREDRAFT_146649 | -
R03661_c: tRNA synthetase class II (G, H, P and S) family protein | ATP_c + L-Proline_c + tRNA(Pro) -> AMP_c + Pyrophosphate_c + L-Prolyl-tRNA(Pro) | cytosol | 6.1.1.15 | CHLREDRAFT_138922 or CHLREDRAFT_186253 | -
R00243_c: glutamate dehydrogenase, putative | L-Glutamate_c + NAD+ + H2O_c -> 2-Oxoglutarate_c + NH3_c + NADH + H+_c | cytosol | 1.4.1.4 | CHLREDRAFT_82916 | -
R00667_c: ornithine--oxo-acid aminotransferase (ornithine aminotransferase/ornithine ketoacid aminotransferase), putative | L-Ornithine_c + 2-Oxoglutarate_c <-> L-Glutamate 5-semialdehyde + L-Glutamate_c | cytosol | 2.6.1.13 | CHLREDRAFT_195386 | -
R05052_c: aspartate aminotransferase, cytoplasmic isozyme 2 / transaminase A (ASP4) | L-erythro-4-Hydroxyglutamate + 2-Oxoglutarate_c -> D-4-Hydroxy-2-oxoglutarate + L-Glutamate_c | cytosol | 2.6.1.1 | CHLREDRAFT_118364 or CHLREDRAFT_126943 or CHLREDRAFT_174097 or CHLREDRAFT_186959 or CHLREDRAFT_191703 | -
R01151_c: copper amine oxidase, putative | Putrescine + Oxygen_c + H2O_c <-> 4-Aminobutanal + NH3_c + H2O2 | cytosol | 1.4.3.6 | At2g42490 or At3g43670 or At4g14940 | -
R01986_c: aldehyde dehydrogenase, mitochondrial (ALDH3) | 4-Aminobutanal + NADP+ + H2O_c -> 4-Aminobutanoate + NADPH | cytosol | 1.2.1.3 | CHLREDRAFT_135609 | -
R05050_c: aldehyde dehydrogenase, mitochondrial (ALDH3) | N4-Acetylaminobutanal + NAD+ + H2O_c -> 4-Acetamidobutanoate + NADH + H+_c | cytosol | 1.2.1.3 | CHLREDRAFT_135609 | -